HOT1A3_6OrMore_gapfill_model_SEED_model (wosnat/HOT1A3-model): genome-scale metabolic model of an organism or community that the file does not name
File HOT1A3_6OrMore_gapfill.model.sbml in the GitHub repository wosnat/HOT1A3-model.

The model has 583 reactions, 629 metabolites and 195 genes. Metabolites by compartment: cytosol_0 517, extracellular_0 112.
The model file names no subsystems; reactions are grouped by the subsystem or pathway that their identifiers have in BiGG, VMH, KEGG or MetaCyc, so a group may be only a fragment of its pathway.

Subsystems (reactions, genes):
- Reactions with no subsystem: 67, 3
- Exchange and demand reactions: 58, 0
- Transport: 56, 0
- Purine metabolism: 34, 19
- Pyrimidine metabolism: 31, 14
- Lipopolysaccharide biosynthesis: 18, 6
- Porphyrin and chlorophyll metabolism: 17, 6
- Arginine and proline metabolism: 16, 10
- Phenylalanine, tyrosine and tryptophan biosynthesis: 16, 9
- Glycine, serine and threonine metabolism: 15, 13
- Histidine metabolism: 14, 9
- Terpenoid backbone biosynthesis: 13, 4
- Pentose phosphate pathway: 12, 8
- Lysine biosynthesis: 12, 5
- Fatty acid elongation: 11, 3
- Alanine, aspartate and glutamate metabolism: 11, 7
- Ubiquinone and other terpenoid-quinone biosynthesis: 11, 3
- Pantothenate and CoA biosynthesis: 10, 2
- Glycolysis / Gluconeogenesis: 9, 6
- Nicotinate and nicotinamide metabolism: 8, 6
- Cysteine and methionine metabolism: 7, 6
- Riboflavin metabolism: 7, 2
- Streptomycin biosynthesis: 6, 6
- Valine, leucine and isoleucine biosynthesis: 6, 5
- Citrate cycle (TCA cycle): 5, 6
- Folate biosynthesis: 5, 4
- Vitamin B6 metabolism: 5, 3
- One carbon pool by folate: 5, 0
- Propanoate metabolism: 4, 3
- Sulfur metabolism: 4, 3
- Amino sugar and nucleotide sugar metabolism: 4, 3
- Methane metabolism: 4, 0
- Glyoxylate and dicarboxylate metabolism: 4, 1
- Thiamine metabolism: 4, 2
- Benzoate degradation: 4, 0
- Glutathione metabolism: 3, 2
- Nitrogen metabolism: 3, 1
- Phenylalanine metabolism: 3, 1
- Valine, leucine and isoleucine degradation: 3, 1
- superpathway of chorismate metabolism: 3, 2
- Glycerophospholipid metabolism: 3, 1
- Biotin metabolism: 3, 1
- D-Alanine metabolism: 3, 1
- Fatty acid biosynthesis: 3, 1
- Pyruvate metabolism: 3, 3
- Peptidoglycan biosynthesis: 3, 0
- Taurine and hypotaurine metabolism: 2, 1
- Carbon fixation in photosynthetic organisms: 2, 1
- Fructose and mannose metabolism: 2, 1
- Inositol phosphate metabolism: 2, 1
- Tyrosine metabolism: 2, 1
- Pentose and glucuronate interconversions: 2, 2
- Tryptophan metabolism: 2, 0
- Synthesis and degradation of ketone bodies: 2, 1
- D-Glutamine and D-glutamate metabolism: 2, 0
- Lipid A-core biosynthesis (E. coli K-12): 2, 0
- Glycerolipid metabolism: 1, 1
- superpathway of cytosolic glycolysis (plants), pyruvate dehydrogenase and TCA cycle: 1, 1
- ATP biosynthesis: 1, 0
- Starch and sucrose metabolism: 1, 1
- Lysine degradation: 1, 0
- L-lysine degradation VII: 1, 0
- iron reduction and absorption: 1, 0
- D-sorbitol biosynthesis I: 1, 0
- superpathway of fatty acid biosynthesis II (plant): 1, 0
- superpathway of phospholipid biosynthesis I (bacteria): 1, 0
- beta-Alanine metabolism: 1, 0
- superpathway of (Kdo)2-lipid A biosynthesis: 1, 0
- Carbon fixation pathways in prokaryotes: 1, 0
- Fatty Acid Degradation: 1, 0
- L-lysine biosynthesis I: 1, 0
- superpathway of branched chain amino acid biosynthesis: 1, 0
- Toluene degradation: 1, 0

Biomass reaction GramNegativeBiomass auto biomass: 0.375389 L-Leucine + 0.00280616 Mg + 0.00280616 Putrescine + 0.0841036 CTP + 0.179456 L-Serine + 0.0908319 UTP + 0.00280616 fe3 + 0.120677 L-Tyrosine + 0.246697 L-Arginine + 0.00280616 Riboflavin + 0.00280616 FMN + 0.00280616 Siroheme + 0.0761465 L-Cysteine + 0.00280616 5-Methyltetrahydrofolate + 0.00280616 CoA + DNA replication + 0.00280616 UDP-N-acetylglucosamine + 0.219088 L-Glutamate + 0.0311453 Stearoylcardiolipin (B. subtilis) + 0.0311453 Phosphatidylglycerol dioctadecanoyl + 0.50987 Glycine + 0.184355 L-Proline + 0.285438 L-Lysine + 0.0792636 L-Histidine + 0.00280616 Sulfate + 35.5403 H2O + 0.154519 L-Phenylalanine + 0.00280616 Spermidine + 0.0143233 dGTP + Protein biosynthesis + 0.00280616 K+ + 0.00280616 Cl- + 0.00280616 TPP + 40.1102 ATP + 0.200831 L-Aspartate + 0.0250106 Bactoprenyl diphosphate + 0.0250106 Peptidoglycan polymer (n subunits) + 0.0250106 core oligosaccharide lipid A + 0.0177198 TTP + 0.00280616 Mn2+ + 0.00280616 NAD + 0.00280616 Pyridoxal phosphate + 0.200831 L-Asparagine + 0.0177198 dATP + 0.00280616 Ubiquinone-8 + 0.127801 L-Methionine + 0.00280616 Tetrahydrofolate + 0.241799 L-Isoleucine + 0.00280616 10-Formyltetrahydrofolate + 0.00280616 2-Demethylmenaquinone 8 + 0.00280616 Fe2+ + 0.00280616 Ca2+ + RNA transcription + 0.00280616 Menaquinone 8 + 0.219088 L-Glutamine + 0.352233 L-Valine + 0.0311453 phosphatidylethanolamine dioctadecanoyl + 0.00280616 Co2+ + 0.00280616 ACP + 0.00280616 Zn2+ + 0.135407 GTP + 0.211073 L-Threonine + 0.427934 L-Alanine + 0.00280616 S-Adenosyl-L-methionine + 0.00280616 FAD + 0.0143233 dCTP + 0.0472019 L-Tryptophan + 0.00280616 Cu2+ + 0.00280616 NADP + 0.00280616 BIOT + 0.00280616 Calomide + 0.00280616 Heme + 0.00280616 GSH => 0.484604 PPi + 0.0250106 Peptidoglycan polymer (n-1 subunits) + 40 ADP + 0.00280616 Cobinamide + Biomass + 40 H+ + 0.00280616 Dimethylbenzimidazole + 0.00280616 apo-ACP + 39.9972 Phosphate